# Polyketide sugar unit biosynthesis - Klebsiella pneumoniae 30660/NJST258_1
KEGG pathway kpa00523
Organism: Klebsiella pneumoniae 30660/NJST258_1 (Prokaryotes > Bacteria > Enterobacteria > Klebsiella)
Projected from a reference pathway through KEGG orthologs, so not all of it need apply to this organism.
Class: Metabolism > Metabolism of terpenoids and polyketides

dTDP-L-Rha biosynthesis, Glc-1P => dTDP-L-Rha (module M00793, complete in this genome):
1) D-Glucose 1-phosphate => dTDP-glucose. dTTP + D-Glucose 1-phosphate <=> Diphosphate + dTDP-glucose (R02328, EC 2.7.7.24). Catalysed by glucose-1-phosphate thymidylyltransferase: KPNJ1_01865, KPNJ1_05304.
2) dTDP-glucose => dTDP-4-oxo-6-deoxy-D-glucose. dTDP-glucose <=> dTDP-4-oxo-6-deoxy-D-glucose + H2O (R06513, EC 4.2.1.46). Catalysed by dTDP-glucose 4,6-dehydratase: KPNJ1_01864, KPNJ1_05305.
3) dTDP-4-oxo-6-deoxy-D-glucose <=> dTDP-4-dehydro-beta-L-rhamnose (R06514, EC 5.1.3.13). Catalysed by dTDP-4-dehydrorhamnose 3,5-epimerase: KPNJ1_01867.
4) dTDP-4-dehydro-beta-L-rhamnose => dTDP-L-rhamnose. dTDP-L-rhamnose + NADP+ <=> dTDP-4-dehydro-beta-L-rhamnose + NADPH + H+ (R02777, EC 1.1.1.133). Catalysed by dTDP-4-dehydrorhamnose reductase: KPNJ1_01866.

Modules complete in this genome:
  dTDP-L-Rha biosynthesis, Glc-1P => dTDP-L-Rha (M00793)
